Path2Models BMID000000141384: Alanine, aspartate and glutamate metabolism
Organism: Thermanaerovibrio acidaminovorans (strain ATCC 49978 / DSM 6589 / Su883)
25 reactions and 38 genes.
The model assigns no subsystems; reactions are grouped by the KEGG pathway of their KEGG reaction, so a group may be only a fragment of its pathway. Arrows are two-way because the pipeline did not curate directions.

reaction | equation | compartment | EC | gene rule | PMID
5-phosphoribosylamine:diphosphate phospho-alpha-D-ribosyltransferase (glutamate-amidating) | H2O + L-glutamine zwitterion + 5-phosphoribosyl diphosphate ⇌ diphosphate(3-) + 5-phosphonato-D-ribosylaminium(1-) + L-glutamate | intracellular | 2.4.2.14 | Taci_0760 or MetaCyc_GH4K_768_MONOMER | -
hydrogen-carbonate:L-glutamine amido-ligase (ADP-forming, carbamate-phosphorylating) | H2O + 2 ATP + L-glutamine zwitterion + bicarbonate ⇌ 2 H(+) + carbamoyl phosphate(2-) + 2 ADP + L-glutamate + phosphate | intracellular | 6.3.5.5 | Taci_1504 or MetaCyc_GH4K_1558_MONOMER | -
carbamoyl-phosphate:L-aspartate carbamoyltransferase | H(+) + N-carbamoyl-L-aspartate(2-) + phosphate ⇌ carbamoyl phosphate(2-) + L-aspartate(1-) | intracellular | 2.1.3.2 | Taci_1092 or MetaCyc_GH4K_1131_MONOMER | -
IMP:L-aspartate ligase (GDP-forming) | H(+) + IMP(2-) + L-aspartate(1-) + GTP ⇌ 2 H(+) + GDP(2-) + N(6)-(1,2-dicarboxylatoethyl)-AMP(4-) + phosphate | intracellular | 6.3.4.4 | Taci_0492 or MetaCyc_GH4K_493_MONOMER | -
N6-(1,2-dicarboxyethyl)AMP AMP-lyase (fumarate-forming) | AMP + fumarate(2-) ⇌ N(6)-(1,2-dicarboxylatoethyl)-AMP(4-) | intracellular | 4.3.2.2 | Taci_1014 or MetaCyc_GH4K_1044_MONOMER | -
L-Asparagine amidohydrolase | NH4(+) + L-aspartate(1-) ⇌ L-asparagine zwitterion + H2O | intracellular | 3.5.1.1, 3.5.1.38, 3.5.5.4 | Taci_0597 or Taci_1081 or MetaCyc_GH4K_600_MONOMER or MetaCyc_GH4K_1120_MONOMER | -
L-aspartate:ammonia ligase (AMP-forming) | H(+) + diphosphate(3-) + AMP + L-asparagine zwitterion ⇌ NH4(+) + ATP + L-aspartate(1-) | intracellular | 6.3.1.1, 6.3.5.4 | Taci_0597 or Taci_1081 | -
L-Aspartic acid:oxygen oxidoreductase (deaminating) | H2O + dioxygen + L-aspartate(1-) ⇌ NH4(+) + hydrogen peroxide + oxaloacetate | intracellular | 1.4.3.15, 1.4.3.16, 1.4.3.2 | Taci_1756 | -
L-Alanine:NAD+ oxidoreductase (deaminating) | H2O + L-alanine zwitterion + NAD(+) ⇌ H(+) + NADH(2-) + NH4(+) + pyruvate | intracellular | 1.4.1.1 | Taci_1131 or MetaCyc_GH4K_1170_MONOMER | -
L-glutamate:NAD+ oxidoreductase (transaminating) | H(+) + NADH(2-) + 2-oxoglutarate + L-glutamine zwitterion ⇌ NAD(+) + 2 L-glutamate | intracellular | 1.4.1.14 | Taci_1111 or Taci_0188 or Taci_0319 or Taci_0746 or MetaCyc_GH4K_1150_MONOMER | -
L-Aspartate:2-oxoglutarate aminotransferase | oxaloacetate + L-glutamate ⇌ 2-oxoglutarate + L-aspartate(1-) | intracellular | 2.6.1.1 | Taci_0746 | -
L-Glutamate:NADP+ oxidoreductase (transaminating) | H(+) + 2-oxoglutarate + L-glutamine zwitterion + NADPH ⇌ NADP(+) + 2 L-glutamate | intracellular | 1.4.1.13 | Taci_1111 or Taci_0188 or Taci_0319 or Taci_0746 or MetaCyc_GH4K_1150_MONOMER | -
L-glutamate:NAD+ oxidoreductase (deaminating) | H2O + NAD(+) + L-glutamate ⇌ H(+) + NADH(2-) + NH4(+) + 2-oxoglutarate | intracellular | 1.4.1.2, 1.4.1.3, 1.4.1.4 | Taci_0188 or Taci_0319 or Taci_0746 or Taci_1111 | -
L-Glutamate:NADP+ oxidoreductase (deaminating) | H2O + NADP(+) + L-glutamate ⇌ H(+) + NH4(+) + 2-oxoglutarate + NADPH | intracellular | 1.4.1.13, 1.4.1.2, 1.4.1.3, 1.4.1.4 | Taci_0188 or Taci_0319 or Taci_0746 or Taci_1111 or MetaCyc_GH4K_1150_MONOMER | -
L-Alanine:2-oxoglutarate aminotransferase | pyruvate + L-glutamate ⇌ 2-oxoglutarate + L-alanine zwitterion | intracellular | 2.6.1.2 | Taci_1131 or Taci_0746 | -
L-Alanine:glyoxylate aminotransferase | pyruvate + glycine ⇌ L-alanine zwitterion + glyoxylate | intracellular | 2.6.1.44 | Taci_1131 | -
L-alanine:oxaloacetate aminotransferase | pyruvate + L-aspartate(1-) ⇌ L-alanine zwitterion + oxaloacetate | intracellular | 2.6.1.12 | Taci_1131 | -
L-Glutamate:ammonia ligase (ADP-forming) | H(+) + L-glutamine zwitterion + ADP + phosphate ⇌ NH4(+) + ATP + L-glutamate | intracellular | 6.3.1.2 | Taci_1272 or Taci_1547 or Taci_0795 or MetaCyc_GH4K_1312_MONOMER or MetaCyc_GH4K_1605_MONOMER | -
L-Glutamine amidohydrolase | H2O + L-glutamine zwitterion ⇌ NH4(+) + L-glutamate | intracellular | 1.4.1.13, 1.4.7.1, 3.5.1.2, 3.5.1.38, 4.3.3.6, 6.3.5.4, 6.3.5.5 | Taci_0795 or Taci_1272 or Taci_1547 or MetaCyc_GH4K_600_MONOMER or MetaCyc_GH4K_1120_MONOMER or MetaCyc_GH4K_1150_MONOMER or MetaCyc_GH4K_1558_MONOMER or MetaCyc_GH4K_805_MONOMER | -
L-glutamine:D-fructose-6-phosphate isomerase (deaminating) | L-glutamine zwitterion + beta-D-fructofuranose 6-phosphate(2-) ⇌ 2-ammonio-2-deoxy-D-glucopyranose 6-phosphate(1-) + L-glutamate | intracellular | 2.6.1.16 | Taci_0841 or Taci_0236 or Taci_0362 or MetaCyc_GH4K_854_MONOMER | -
L-aspartate:L-glutamine amido-ligase (AMP-forming) | H2O + ATP + L-glutamine zwitterion + L-aspartate(1-) ⇌ H(+) + diphosphate(3-) + AMP + L-asparagine zwitterion + L-glutamate | intracellular | 6.3.5.4 | Taci_0597 or Taci_1081 or Taci_1111 | -
L-Citrulline:L-aspartate ligase (AMP-forming) | H(+) + diphosphate(3-) + AMP + (N(omega)-L-arginino)succinate(1-) ⇌ L-citrulline zwitterion + ATP + L-aspartate(1-) | intracellular | 6.3.4.5 | Taci_0753 or MetaCyc_GH4K_761_MONOMER | -
aspartate racemase | D-aspartate(1-) ⇌ L-aspartate(1-) | intracellular | 5.1.1.13 | MetaCyc_GH4K_1297_MONOMER | -
Carbon-dioxide:ammonia ligase (ADP-forming,carbamate-phosphorylating) | 3 H(+) + carbamoyl phosphate(2-) + 2 ADP + phosphate ⇌ CO(2) + NH4(+) + H2O + 2 ATP | intracellular | 6.3.4.16 | Taci_0269 or MetaCyc_GH4K_1558_MONOMER | -
2-(Nomega-L-arginino)succinate arginine-lyase (fumarate-forming) | L-argininium(1+) + fumarate(2-) ⇌ (N(omega)-L-arginino)succinate(1-) | intracellular | 4.3.2.1 | Taci_1299 or MetaCyc_GH4K_1342_MONOMER | -

Genes: Taci_0760, MetaCyc_GH4K_768_MONOMER, Taci_1014, MetaCyc_GH4K_1044_MONOMER, Taci_0492, MetaCyc_GH4K_493_MONOMER, Taci_1504, MetaCyc_GH4K_1558_MONOMER, Taci_1092, MetaCyc_GH4K_1131_MONOMER, Taci_0597, Taci_1081, MetaCyc_GH4K_600_MONOMER, MetaCyc_GH4K_1120_MONOMER, Taci_1756, Taci_0746, Taci_0753, MetaCyc_GH4K_761_MONOMER, Taci_1299, MetaCyc_GH4K_1342_MONOMER, Taci_1131, MetaCyc_GH4K_1170_MONOMER, Taci_1111, Taci_0188, Taci_0319, MetaCyc_GH4K_1150_MONOMER, Taci_1272, Taci_1547, Taci_0795, MetaCyc_GH4K_1312_MONOMER, MetaCyc_GH4K_1605_MONOMER, MetaCyc_GH4K_805_MONOMER, Taci_0841, Taci_0236, Taci_0362, MetaCyc_GH4K_854_MONOMER, Taci_0269, MetaCyc_GH4K_1297_MONOMER